Pathway: Pyrimidine metabolism - Shigella flexneri 2002017 (serotype Fxv)
KEGG pathway sfe00240
Organism: Shigella flexneri 2002017 (serotype Fxv) (Prokaryotes > Bacteria > Enterobacteria > Shigella)
Genes are placed on KEGG's reference pathway by orthology. The organism may not use every step.
Class: Metabolism > Nucleotide metabolism

De novo pyrimidine biosynthesis, glutamine (+ PRPP) => UMP (module M00051, complete in this genome):
Step 1: L-Glutamine => Carbamoyl phosphate. 2 ATP + L-Glutamine + HCO3- + H2O <=> 2 ADP + Orthophosphate + L-Glutamate + Carbamoyl phosphate (R00575, EC 6.3.5.5). Catalysed by carbamoyl-phosphate synthase large subunit: carB (SFxv_0031); carbamoyl-phosphate synthase small subunit: carA (SFxv_0030).
Step 2: Carbamoyl phosphate => N-Carbamoyl-L-aspartate. Carbamoyl phosphate + L-Aspartate <=> Orthophosphate + N-Carbamoyl-L-aspartate (R01397, EC 2.1.3.2). Catalysed by aspartate carbamoyltransferase catalytic subunit: pyrB (SFxv_4628); aspartate carbamoyltransferase regulatory subunit: pyrI (SFxv_4629).
Step 3: N-Carbamoyl-L-aspartate <=> (S)-Dihydroorotate. (S)-Dihydroorotate + H2O <=> N-Carbamoyl-L-aspartate (R01993, EC 3.5.2.3). Catalysed by dihydroorotase: pyrC (SFxv_1216).
Step 4: (S)-Dihydroorotate <=> Orotate. (S)-Dihydroorotate + Quinone <=> Orotate + Hydroquinone (R01868, EC 1.3.5.2). Catalysed by dihydroorotate dehydrogenase: pyrD (SFxv_1025).
Step 5: Orotate + 5-Phospho-alpha-D-ribose 1-diphosphate <=> Orotidine 5'-phosphate. Orotidine 5'-phosphate + Diphosphate <=> Orotate + 5-Phospho-alpha-D-ribose 1-diphosphate (R01870, EC 2.4.2.10). Catalysed by orotate phosphoribosyltransferase: pyrE (SFxv_4010).
Step 6: Orotidine 5'-phosphate => UMP. Orotidine 5'-phosphate <=> UMP + CO2 (R00965, EC 4.1.1.23). Catalysed by orotidine-5'-phosphate decarboxylase: pyrF (SFxv_1457).

Pyrimidine deoxyribonucleotide biosynthesis, UDP => dTTP (module M00938, complete in this genome):
Step 1: UDP => dUDP. dUDP + Thioredoxin disulfide + H2O <=> Thioredoxin + UDP (R02018, EC 1.17.4.1). Catalysed by ribonucleoside-diphosphate reductase alpha chain: nrdA (SFxv_2557), nrdE (SFxv_2965); ribonucleoside-diphosphate reductase beta chain: nrdB (SFxv_2558), nrdF (SFxv_2966).
Step 2: dUDP <=> dUTP. ATP + dUDP <=> ADP + dUTP (R02331, EC 2.7.4.6). Catalysed by nucleoside-diphosphate kinase: ndk (SFxv_2819).
Step 3: dUTP => dUMP. dUTP + H2O <=> dUMP + Diphosphate (R02100, EC 3.6.1.23). Catalysed by dUTP diphosphatase: dut (SFxv_4008).
Step 4: dUMP => dTMP. dUMP + 5,10-Methylenetetrahydrofolate <=> Dihydrofolate + dTMP (R02101, EC 2.1.1.45). Catalysed by thymidylate synthase: thyA (SFxv_3111).
Step 5: dTMP => dTDP. ATP + dTMP <=> ADP + dTDP (R02094, EC 2.7.4.9). Catalysed by dTMP kinase: tmk (SFxv_1254).
Step 6: dTDP <=> dTTP. ATP + dTDP <=> ADP + dTTP (R02093, EC 2.7.4.6). Catalysed by nucleoside-diphosphate kinase: ndk.

Pyrimidine ribonucleotide biosynthesis, UMP => UDP/UTP,CDP/CTP (module M00052, complete in this genome):
Step 1: UMP <=> UDP. ATP + UMP <=> ADP + UDP (R00158, EC 2.7.4.22). Catalysed by uridylate kinase: pyrH (SFxv_0171).
Step 2: UDP <=> UTP. ATP + UDP <=> ADP + UTP (R00156, EC 2.7.4.6). Catalysed by nucleoside-diphosphate kinase: ndk.
Step 3: UTP => CTP. ATP + UTP + Ammonia <=> ADP + Orthophosphate + CTP (R00571, EC 6.3.4.2). Catalysed by CTP synthase: pyrG (SFxv_3066). Alternatively: ATP + UTP + L-Glutamine + H2O <=> ADP + Orthophosphate + CTP + L-Glutamate (R00573, EC 6.3.4.2). Catalysed by CTP synthase: pyrG.
Step 4: CTP <=> CDP. ATP + CDP <=> ADP + CTP (R00570, EC 2.7.4.6). Catalysed by nucleoside-diphosphate kinase: ndk.

Pyrimidine degradation, uracil => 3-hydroxypropanoate (module M00939, complete in this genome):
Step 1: Uracil => (Z)-3-Ureidoacrylate peracid. Uracil + Reduced FMN + Oxygen <=> (Z)-3-Ureidoacrylate peracid + FMN (R09936, EC 1.14.99.46). Catalysed by pyrimidine oxygenase: rutA (SFxv_1101); flavin reductase: rutF (SFxv_1096).
Step 2: (Z)-3-Ureidoacrylate peracid => (Z)-3-Peroxyaminoacrylate. (Z)-3-Ureidoacrylate peracid + H2O <=> (Z)-3-Peroxyaminoacrylate + Carbamate (R09947, EC 3.5.1.110). Catalysed by ureidoacrylate peracid hydrolase: rutB (SFxv_1100).
Step 3: (Z)-3-Peroxyaminoacrylate <=> Aminoacrylate (R09982). Catalysed by aminoacrylate peracid reductase: rutC (SFxv_1099).
Step 4: Aminoacrylate => 3-Oxopropanoate. Aminoacrylate + H2O <=> 3-Oxopropanoate + Ammonia (R09983, EC 3.5.1.-). Catalysed by aminoacrylate hydrolase: rutD (SFxv_1098).
Step 5: 3-Oxopropanoate => 3-Hydroxypropanoate. 3-Hydroxypropanoate + NADP+ <=> 3-Oxopropanoate + NADPH + H+ (R09289, EC 1.1.1.-). Catalysed by 3-hydroxypropanoate dehydrogenase: rutE (SFxv_1097); 3-hydroxy acid dehydrogenase / malonic semialdehyde reductase: ydfG (SFxv_1744).

Deoxyribonucleotide biosynthesis, ADP/GDP/CDP/UDP => dATP/dGTP/dCTP/dUTP (module M00053, complete in this genome):
Step 1: ADP => dADP. dADP + Thioredoxin disulfide + H2O <=> Thioredoxin + ADP (R02017, EC 1.17.4.1). Catalysed by ribonucleoside-diphosphate reductase alpha chain: nrdA, nrdE; ribonucleoside-diphosphate reductase beta chain: nrdB, nrdF.
Step 2: dADP => dATP. ATP + dADP <=> ADP + dATP (R01137, EC 2.7.4.6). Catalysed by nucleoside-diphosphate kinase: ndk.
Step 3: New starting compound: GDP => dGDP. dGDP + Thioredoxin disulfide + H2O <=> GDP + Thioredoxin (R02019, EC 1.17.4.1). Catalysed by ribonucleoside-diphosphate reductase alpha chain: nrdA, nrdE; ribonucleoside-diphosphate reductase beta chain: nrdB, nrdF.
Step 4: dGDP => dGTP. ATP + dGDP <=> ADP + dGTP (R01857, EC 2.7.4.6). Catalysed by nucleoside-diphosphate kinase: ndk.
Step 5: New starting compound: CDP => dCDP. dCDP + Thioredoxin disulfide + H2O <=> Thioredoxin + CDP (R02024, EC 1.17.4.1). Catalysed by ribonucleoside-diphosphate reductase alpha chain: nrdA, nrdE; ribonucleoside-diphosphate reductase beta chain: nrdB, nrdF.
Step 6: dCDP <=> dCTP. ATP + dCDP <=> ADP + dCTP (R02326, EC 2.7.4.6). Catalysed by nucleoside-diphosphate kinase: ndk.
Step 7: New starting compound: UDP => dUDP. Reaction R02018 (nrdA, nrdE, nrdB, nrdF), as in step 1 of module M00938.
Step 8: dUDP <=> dUTP. Reaction R02331 (ndk), as in step 2 of module M00938.

Further reactions:
  Uracil <=> 5,6-Dihydrouracil. 5,6-Dihydrouracil + NAD+ <=> Uracil + NADH + H+ (R00977, EC 1.3.1.1). Catalysed by dihydropyrimidine dehydrogenase (NAD+) subunit PreT: yeiT (SFxv_2463).
  Thymine <=> (R)-5,6-Dihydrothymine. (R)-5,6-Dihydrothymine + NAD+ <=> Thymine + NADH + H+ (R11026, EC 1.3.1.1). Catalysed by dihydropyrimidine dehydrogenase (NAD+) subunit PreT: yeiT.
  Uracil => UMP. UMP + Diphosphate <=> Uracil + 5-Phospho-alpha-D-ribose 1-diphosphate (R00966, EC 2.4.2.9). Catalysed by uracil phosphoribosyltransferase: upp (SFxv_2796).
  UMP => Uridine. UMP + H2O <=> Uridine + Orthophosphate (R00963, EC 3.1.3.5, 3.1.3.-). Catalysed by 5'/3'-nucleotidase: surE (SFxv_3035); pyrimidine 5'-nucleotidase: yjjG (SFxv_4798); 5'-nucleotidase / UDP-sugar diphosphatase: ushA (SFxv_0470), ushA (SFxv_5032).
  Uridine => UMP. ATP + Uridine <=> ADP + UMP (R00964, EC 2.7.1.48). Catalysed by uridine kinase: udk (SFxv_2367).
  Uracil <=> Pseudouridine 5'-phosphate. Uracil + D-Ribose 5-phosphate <=> Pseudouridine 5'-phosphate + H2O (R01055, EC 4.2.1.70). Catalysed by pseudouridylate synthase: SFxv_2483.
  UMP => Uracil. UMP + H2O <=> Uracil + D-Ribose 5-phosphate (R12955, EC 3.2.2.10). Catalysed by pyrimidine/purine-5'-nucleotide nucleosidase: SFxv_3080.
  Uridine => UMP. UTP + Uridine <=> UDP + UMP (R00967). Catalysed by uridine kinase: udk.
  Uridine => UMP. GTP + Uridine <=> GDP + UMP (R00968, EC 2.7.1.48). Catalysed by uridine kinase: udk.
  Uridine => UMP. ITP + Uridine <=> IDP + UMP (R00970). Catalysed by uridine kinase: udk.
  Uridine => Uracil. Uridine + H2O <=> Uracil + D-Ribose (R01080, EC 3.2.2.8). Catalysed by pyrimidine-specific ribonucleoside hydrolase: rihA (SFxv_0697); ribosylpyrimidine nucleosidase: rihB (SFxv_2480); non-specific riboncleoside hydrolase: rihC (SFxv_0028).
  Uridine <=> Uracil. Uridine + Orthophosphate <=> Uracil + alpha-D-Ribose 1-phosphate (R01876, EC 2.4.2.2, 2.4.2.3). Catalysed by uridine phosphorylase: udp (SFxv_4261); purine/pyrimidine-nucleoside phosphorylase: yaiE (SFxv_0367).
  Uridine => UMP. dGTP + Uridine <=> dGDP + UMP (R01880). Catalysed by uridine kinase: udk.
  Uridine => UMP. dTTP + Uridine <=> dTDP + UMP (R02097). Catalysed by uridine kinase: udk.
  Uridine => UMP. dCTP + Uridine <=> dCDP + UMP (R02327). Catalysed by uridine kinase: udk.
  Uridine => UMP. dUTP + Uridine <=> dUDP + UMP (R02332). Catalysed by uridine kinase: udk.
  dUMP => dUDP. ATP + dUMP <=> ADP + dUDP (R02098, EC 2.7.4.9). Catalysed by dTMP kinase: tmk.
  dUMP => Deoxyuridine. dUMP + H2O <=> Deoxyuridine + Orthophosphate (R02102, EC 3.1.3.5, 3.1.3.89, 3.1.3.-). Catalysed by 5'/3'-nucleotidase: surE; 5'-deoxynucleotidase: yfbR (SFxv_2612); pyrimidine 5'-nucleotidase: yjjG; 5'-nucleotidase / UDP-sugar diphosphatase: ushA.
  Deoxyuridine => dUMP. ATP + Deoxyuridine <=> ADP + dUMP (R02099, EC 2.7.1.21). Catalysed by thymidine kinase: tdk (SFxv_1411).
  Deoxyuridine <=> Uracil. Deoxyuridine + Orthophosphate <=> Uracil + 2-Deoxy-D-ribose 1-phosphate (R02484, EC 2.4.2.3, 2.4.2.4). Catalysed by uridine phosphorylase: udp; thymidine phosphorylase: deoA (SFxv_4807).
  dTMP => Thymidine. dTMP + H2O <=> Thymidine + Orthophosphate (R01569, EC 3.1.3.5, 3.1.3.89, 3.1.3.-). Catalysed by 5'/3'-nucleotidase: surE; 5'-deoxynucleotidase: yfbR; pyrimidine 5'-nucleotidase: yjjG; 5'-nucleotidase / UDP-sugar diphosphatase: ushA.
  Thymidine => dTMP. ATP + Thymidine <=> ADP + dTMP (R01567, EC 2.7.1.21). Catalysed by thymidine kinase: tdk.
  dTMP => Thymine. dTMP + H2O <=> Thymine + 2-Deoxy-D-ribose 1-phosphate (R12956, EC 3.2.2.10). Catalysed by pyrimidine/purine-5'-nucleotide nucleosidase: SFxv_3080.
  Thymidine <=> Thymine + 2-Deoxy-D-ribose 1-phosphate. Thymidine + Orthophosphate <=> Thymine + 2-Deoxy-D-ribose 1-phosphate (R01570, EC 2.4.2.2, 2.4.2.4). Catalysed by thymidine phosphorylase: deoA; purine/pyrimidine-nucleoside phosphorylase: yaiE.
  dTTP => dTMP. dTTP + H2O <=> dTMP + Diphosphate (R11323, EC 3.6.1.9, 3.6.1.-). Catalysed by nucleoside triphosphate diphosphatase: mazG (SFxv_3067); nucleoside triphosphate pyrophosphatase: yhdE (SFxv_3598).
  Ureidoacrylate => Aminoacrylate + Carbamate. Ureidoacrylate + H2O <=> Aminoacrylate + Carbamate (R09980, EC 3.5.1.110). Catalysed by ureidoacrylate peracid hydrolase: rutB.
  UTP => UMP. UTP + H2O <=> UMP + Diphosphate (R00662, EC 3.6.1.9, 3.6.1.-). Catalysed by nucleoside triphosphate diphosphatase: mazG; nucleoside triphosphate pyrophosphatase: yhdE; UTP pyrophosphatase: SFxv_3431.
  UTP => dUTP. UTP + Formate <=> dUTP + CO2 + H2O (R11635, EC 1.1.98.6). Catalysed by ribonucleoside-triphosphate reductase (formate): nrdD (SFxv_4637).
  CTP => CMP. CTP + H2O <=> CMP + Diphosphate (R00515, EC 3.6.1.65, 3.6.1.9, 3.6.1.-). Catalysed by nucleoside triphosphate diphosphatase: mazG; nucleoside triphosphate pyrophosphatase: yhdE; (d)CTP diphosphatase: nudG (SFxv_1654).
  CMP => Cytosine. CMP + H2O <=> Cytosine + D-Ribose 5-phosphate (R00510, EC 3.2.2.10). Catalysed by pyrimidine/purine-5'-nucleotide nucleosidase: SFxv_3080.
  Cytosine <=> Cytidine. Cytidine + Orthophosphate <=> Cytosine + alpha-D-Ribose 1-phosphate (R02296, EC 2.4.2.2). Catalysed by purine/pyrimidine-nucleoside phosphorylase: yaiE.
  Cytidine => CMP. ATP + Cytidine <=> ADP + CMP (R00513, EC 2.7.1.48). Catalysed by uridine kinase: udk.
  CMP => Cytidine. CMP + H2O <=> Cytidine + Orthophosphate (R00511, EC 3.1.3.5, 3.1.3.-). Catalysed by 5'/3'-nucleotidase: surE; pyrimidine 5'-nucleotidase: yjjG; 5'-nucleotidase / UDP-sugar diphosphatase: ushA.
  Cytidine => CMP. UTP + Cytidine <=> UDP + CMP (R00516). Catalysed by uridine kinase: udk.
  CMP <=> CDP. ATP + CMP <=> ADP + CDP (R00512, EC 2.7.4.25). Catalysed by CMP/dCMP kinase: cmk (SFxv_0981).
  dCTP => dCMP. dCTP + H2O <=> dCMP + Diphosphate (R01668, EC 3.6.1.65). Catalysed by (d)CTP diphosphatase: nudG.
  dCMP => Deoxycytidine. dCMP + H2O <=> Deoxycytidine + Orthophosphate (R01664, EC 3.1.3.5, 3.1.3.89, 3.1.3.-). Catalysed by 5'/3'-nucleotidase: surE; 5'-deoxynucleotidase: yfbR; pyrimidine 5'-nucleotidase: yjjG; 5'-nucleotidase / UDP-sugar diphosphatase: ushA.
  dCMP <=> dCDP. ATP + dCMP <=> ADP + dCDP (R01665, EC 2.7.4.25). Catalysed by CMP/dCMP kinase: cmk.
  2'-Deoxy-5-hydroxymethylcytidine-5'-diphosphate => 2'-Deoxy-5-hydroxymethylcytidine-5'-triphosphate. 2'-Deoxy-5-hydroxymethylcytidine-5'-diphosphate + ATP <=> 2'-Deoxy-5-hydroxymethylcytidine-5'-triphosphate + ADP (R00139, EC 2.7.4.6). Catalysed by nucleoside-diphosphate kinase: ndk.
  Deoxycytidine => Deoxyuridine. Deoxycytidine + H2O <=> Deoxyuridine + Ammonia (R02485, EC 3.5.4.5). Catalysed by cytidine deaminase: cdd (SFxv_2461).
  dCTP => dUTP. dCTP + H2O <=> dUTP + Ammonia (R02325, EC 3.5.4.13). Catalysed by dCTP deaminase: dcd (SFxv_2366).
  Cytidine => CMP. GTP + Cytidine <=> GDP + CMP (R00517, EC 2.7.1.48). Catalysed by uridine kinase: udk.
  Cytidine => CMP. dATP + Cytidine <=> dADP + CMP (R01548). Catalysed by uridine kinase: udk.
  Cytidine => Uridine. Cytidine + H2O <=> Uridine + Ammonia (R01878, EC 3.5.4.5). Catalysed by cytidine deaminase: cdd.
  Cytidine => CMP. dGTP + Cytidine <=> dGDP + CMP (R02091). Catalysed by uridine kinase: udk.
  Cytidine => Cytosine. Cytidine + H2O <=> Cytosine + D-Ribose (R02137, EC 3.2.2.8). Catalysed by pyrimidine-specific ribonucleoside hydrolase: rihA; ribosylpyrimidine nucleosidase: rihB; non-specific riboncleoside hydrolase: rihC.
  Cytidine => CMP. dCTP + Cytidine <=> dCDP + CMP (R02371). Catalysed by uridine kinase: udk.
  Cytidine => CMP. dUTP + Cytidine <=> dUDP + CMP (R02372). Catalysed by uridine kinase: udk.
  CTP => dCTP. CTP + Formate <=> dCTP + CO2 + H2O (R11636, EC 1.1.98.6). Catalysed by ribonucleoside-triphosphate reductase (formate): nrdD.
  Pseudouridine => Pseudouridine 5'-phosphate. ATP + Pseudouridine <=> ADP + Pseudouridine 5'-phosphate (R03315, EC 2.7.1.83). Catalysed by pseudouridine kinase: SFxv_2484.
  2',3'-Cyclic UMP => 3'-UMP. 2',3'-Cyclic UMP + H2O <=> 3'-UMP (R03538, EC 3.1.4.16). Catalysed by 2',3'-cyclic-nucleotide 2'-phosphodiesterase / 3'-nucleotidase: cpdB (SFxv_4662).
  3'-UMP => Uridine. 3'-UMP + H2O <=> Uridine + Orthophosphate (R01877, EC 3.1.3.6). Catalysed by 2',3'-cyclic-nucleotide 2'-phosphodiesterase / 3'-nucleotidase: cpdB; 5'/3'-nucleotidase: surE.
  2',3'-Cyclic CMP => 3'-CMP. 2',3'-Cyclic CMP + H2O <=> 3'-CMP (R03929, EC 3.1.4.16). Catalysed by 2',3'-cyclic-nucleotide 2'-phosphodiesterase / 3'-nucleotidase: cpdB.
  3'-CMP => Cytidine. 3'-CMP + H2O <=> Cytidine + Orthophosphate (R02370, EC 3.1.3.6). Catalysed by 2',3'-cyclic-nucleotide 2'-phosphodiesterase / 3'-nucleotidase: cpdB; 5'/3'-nucleotidase: surE.

Compounds on the reference map, across all species:
UDP; DNA; RNA; CMP; CTP; L-Glutamine; UTP; Urea; beta-Alanine; UMP; Uracil; CDP; 5-Phospho-alpha-D-ribose 1-diphosphate; Carbamoyl phosphate; Thymine; Thymidine; 3-Oxopropanoate; dCMP; Orotate; Uridine; (S)-Dihydroorotate; dTDP; dTMP; dUMP; Cytosine; Malonate; 5,6-Dihydrouracil; N-Carbamoyl-L-aspartate; dCTP; dTTP; dUTP; Cytidine; Deoxyuridine; 2-Deoxy-D-ribose 1-phosphate; dCDP; Barbiturate; Deoxycytidine; 3',5'-Cyclic CMP; 3-Hydroxypropanoate; Orotidine 5'-phosphate; Pseudouridine 5'-phosphate; (R)-3-Amino-2-methylpropanoate; dUDP; 3'-UMP; Carbamate; Pseudouridine; Methylmalonate; 2',3'-Cyclic CMP; 2',3'-Cyclic UMP; 5-Methylcytosine; 3-Ureidopropionate; 5-Hydroxymethyldeoxycytidylate; 5-Methylbarbiturate; 3'-CMP; P1,P4-Bis(5'-uridyl) tetraphosphate; 2'-Deoxy-5-hydroxymethylcytidine-5'-diphosphate; 2'-Deoxy-5-hydroxymethylcytidine-5'-triphosphate; 3-Oxo-3-ureidopropanoate; (Z)-3-Ureidoacrylate peracid; (Z)-3-Peroxyaminoacrylate; Aminoacrylate; Ureidoacrylate; 3-Oxo-3-ureidoisobutyrate; (R)-5,6-Dihydrothymine; (R)-3-Ureidoisobutyrate; 3',5'-Cyclic UMP

Modules complete in this genome:
  De novo pyrimidine biosynthesis, glutamine (+ PRPP) => UMP (M00051)
  Pyrimidine ribonucleotide biosynthesis, UMP => UDP/UTP,CDP/CTP (M00052)
  Deoxyribonucleotide biosynthesis, ADP/GDP/CDP/UDP => dATP/dGTP/dCTP/dUTP (M00053)
  Pyrimidine deoxyribonucleotide biosynthesis, UDP => dTTP (M00938)
  Pyrimidine degradation, uracil => 3-hydroxypropanoate (M00939)

Related pathways:
  Pentose phosphate pathway; Arginine biosynthesis; Alanine, aspartate and glutamate metabolism; Valine, leucine and isoleucine degradation; beta-Alanine metabolism
